Transport in an organism or community that the file does not name
Subsystem of 157 (SBRG/bigg_models), a genome-scale metabolic model of an organism or community that the file does not name. It holds 22 reactions and 15 genes.

reaction | equation | compartment | EC | gene rule | PMID
OCDCEAt2pp: Octadecenoate transport via proton symport | H+ [periplasm] + octadecenoate (n-C18:1) [periplasm] => H+ [cytosol] + octadecenoate (n-C18:1) [cytosol] | several | - | NRG857_11870 | -
GLYBt6pp | Glycine betaine [periplasm] + H+ [periplasm] <=> H+ [cytosol] + Glycine betaine [cytosol] | several | - | NRG857_20620 | -
HDCAt2pp: Hexadecanoate transport via proton symport | H+ [periplasm] + Hexadecanoate (n-C16:0) [periplasm] => H+ [cytosol] + Hexadecanoate (n-C16:0) [cytosol] | several | - | NRG857_11865 | -
DXYLUDtex: 1-deoxy-d-xyluose transport | 1-deoxy-D-xylulose [extracellular] <=> 1-deoxy-D-xylulose [periplasm] | several | - | NRG857_01310 or NRG857_06915 or NRG857_11240 | -
CHITOBpts: Chitobiose transport via PTS | Phosphoenolpyruvate [cytosol] + Chitobiose [periplasm] => Pyruvate [cytosol] + chitobiose-6-phosphate [cytosol] | several | - | NRG857_08695 and NRG857_08705 and NRG857_08700 and NRG857_12110 and NRG857_12115 | - Closed in the default model.
RNAMtpp: Nicotinamide riboside transport | N-Ribosylnicotinamide [periplasm] => N-Ribosylnicotinamide [cytosol] | several | - | NRG857_03320 | -
OCDCAt2pp: Octadecanoate transport via proton symport | octadecanoate (n-C18:0) [periplasm] + H+ [periplasm] => octadecanoate (n-C18:0) [cytosol] + H+ [cytosol] | several | - | NRG857_11870 | -
GULNLtex: L-gulonate transport | L-gulonate [extracellular] <=> L-gulonate [periplasm] | several | - | NRG857_01310 or NRG857_06915 or NRG857_11240 | -
TTDCAt2pp: Tetradecanoate transport via proton symport | H+ [periplasm] + tetradecanoate (n-C14:0) [periplasm] => H+ [cytosol] + tetradecanoate (n-C14:0) [cytosol] | several | - | NRG857_11875 | -
DDCAt2pp: Dodecanoate transport via proton symport | H+ [periplasm] + Dodecanoate (n-C12:0) [periplasm] => H+ [cytosol] + Dodecanoate (n-C12:0) [cytosol] | several | - | NRG857_11875 | -
INOSTtpp: Myo-inositol transport | H+ [periplasm] + myo-Inositol [periplasm] => myo-Inositol [cytosol] + H+ [cytosol] | several | - | - | -
INSTt2r | myo-Inositol [extracellular] + H+ [extracellular] <=> H+ [cytosol] + myo-Inositol [cytosol] | several | - | - | -
TCBt2ex: Tricarballylate transport into periplasm | tricarballylate [extracellular] => tricarballylate [periplasm] | several | - | - | -
LEUt4rpp: L-leucine transport in via sodium symport | L-Leucine [periplasm] + Sodium [periplasm] <=> Sodium [cytosol] + L-Leucine [cytosol] | several | - | NRG857_01880 | -
4HTHRtex: 4-hydroxy-L-threonine transport | 4-Hydroxy-L-threonine [extracellular] <=> 4-Hydroxy-L-threonine [periplasm] | several | - | NRG857_01310 or NRG857_06915 or NRG857_11240 | -
CYNTt2pp: Cyanate transport via proton symport (periplasm) | Cyanate [periplasm] + H+ [periplasm] => Cyanate [cytosol] + H+ [cytosol] | several | - | - | -
MMETt2pp: S-methylmethionine permease (periplasm) | H+ [periplasm] + S-Methyl-L-methionine [periplasm] => S-Methyl-L-methionine [cytosol] + H+ [cytosol] | several | - | - | -
MANGLYCptspp: 2-O-alpha-mannosyl-D-glycerate transport via PEP:Pyr PTS (periplasm) | 2(alpha-D-Mannosyl)-D-glycerate [periplasm] + Phosphoenolpyruvate [cytosol] => Pyruvate [cytosol] + 2(alpha-D-Mannosyl-6-phosphate)-D-glycerate [cytosol] | several | - | - | -
HCINNMt2rpp: 3-hydroxycinnamic acid transport via proton symport, reversible (periplasm) | H+ [periplasm] + 3-hydroxycinnamic acid [periplasm] <=> H+ [cytosol] + 3-hydroxycinnamic acid [cytosol] | several | - | - | -
PSCLYSt2pp: Psicoselysine transport via proton symport (periplasm) | H+ [periplasm] + psicoselysine [periplasm] => H+ [cytosol] + psicoselysine [cytosol] | several | - | - | -
INDOLEt2pp: Indole transport via proton symport, irreversible (periplasm) | Indole [cytosol] + H+ [cytosol] => H+ [periplasm] + Indole [periplasm] | several | - | NRG857_02190 | -
HPPPNt2rpp: 3-(3-hydroxyphenyl)propionate transport via proton symport, reversible (periplasm) | H+ [periplasm] + 3-(3-hydroxy-phenyl)propionate [periplasm] <=> H+ [cytosol] + 3-(3-hydroxy-phenyl)propionate [cytosol] | several | - | - | -

Genes: NRG857_11870, NRG857_20620, NRG857_11865, NRG857_01310, NRG857_06915, NRG857_11240, NRG857_08695, NRG857_08705, NRG857_08700, NRG857_12110, NRG857_12115, NRG857_03320, NRG857_11875, NRG857_01880, NRG857_02190